Cardiolipin Biosynthesis CL(22:6(4Z,7Z,10Z,13Z,16Z,19Z)/18:0/18:1(9Z)/22:5(7Z,10Z,13Z,16Z,19Z)) (SMP0319653)

Organism: Mus musculus
Category: Metabolite Pathway / Metabolic

Summary:
Cardiolipin (CL) is an important component of the inner mitochondrial membrane where it constitutes about 20% of the total lipid composition. It is essential for the optimal function of numerous enzymes that are involved in mitochondrial energy metabolism (Wikipedia). Cardiolipin biosynthesis occurs mainly in the mitochondria, but there also exists an alternative synthesis route for CDP-diacylglycerol that takes place in the endoplasmic reticulum. This second route may supplement this pathway. All membrane-localized enzymes are coloured dark green in the image. First, dihydroxyacetone phosphate (or glycerone phosphate) from glycolysis is used by the cytosolic enzyme glycerol-3-phosphate dehydrogenase [NAD(+)] to synthesize sn-glycerol 3-phosphate. Second, the mitochondrial outer membrane enzyme glycerol-3-phosphate acyltransferase esterifies an acyl-group to the sn-1 position of sn-glycerol 3-phosphate to form 1-acyl-sn-glycerol 3-phosphate (lysophosphatidic acid or LPA). Third, the enzyme 1-acyl-sn-glycerol-3-phosphate acyltransferase converts LPA into phosphatidic acid (PA or 1,2-diacyl-sn-glycerol 3-phosphate) by esterifying an acyl-group to the sn-2 position of the glycerol backbone. PA is then transferred to the inner mitochondrial membrane to continue cardiolipin synthesis. Fourth, magnesium-dependent phosphatidate cytidylyltransferase catalyzes the conversion of PA into CDP-diacylglycerol. Fifth, CDP-diacylglycerol--glycerol-3-phosphate 3-phosphatidyltransferase synthesizes phosphatidylglycerophosphate (PGP). Sixth, phosphatidylglycerophosphatase and protein-tyrosine phosphatase dephosphorylates PGP to form phosphatidylglycerol (PG). Last, cardiolipin synthase catalyzes the synthesis of cardiolipin by transferring a phosphatidyl group from a second CDP-diacylglycerol to PG. It requires a divalent metal cation cofactor.

References:
PMID 3027100, PMID 3755721, PMID 3015943, PMID 1721057, PMID 16682971, PMID 16141072